Transport in Shouchella clausii KSM-K16
Subsystem of KBase model GCF_000009825.1, a genome-scale metabolic model of Shouchella clausii KSM-K16. It holds 77 reactions and 125 genes.
The model file names no subsystems; reactions are grouped by the subsystem or pathway that their identifiers have in BiGG, VMH, KEGG or MetaCyc, so a group may be only a fragment of its pathway.

reaction | equation | compartment | EC | gene rule | PMID
Transport of dicarboxylates, extracellular | H+ [extracellular space] + Fumarate [extracellular space] ⇌ H+ [cytosol] + Fumarate [cytosol] | several | 2.A.56.-.- | ABC_RS17400 and ABC_RS18745 and ABC_RS03220 and ABC_RS01685 and ABC_RS20915 and ABC_RS21085 | -
Transport of succinate, extracellular | Succinate [extracellular space] + H+ [extracellular space] ⇌ Succinate [cytosol] + H+ [cytosol] | several | 2.A.56.-.- | ABC_RS17400 and ABC_RS18745 and ABC_RS03220 and ABC_RS01685 and ABC_RS20915 and ABC_RS21085 | -
L-methionine R-oxide transport via ABC system | H2O [cytosol] + ATP [cytosol] + L-methionine R-oxide [extracellular space] → ADP [cytosol] + Phosphate [cytosol] + H+ [cytosol] + L-methionine R-oxide [cytosol] | several | - | ABC_RS15540 and ABC_RS02940 and ABC_RS04695 and ABC_RS04700 and ABC_RS02945 and ABC_RS15535 | -
Lead (Pb+2) ABC transporter | H2O [cytosol] + ATP [cytosol] + Pb [cytosol] → ADP [cytosol] + Phosphate [cytosol] + H+ [cytosol] + Pb [extracellular space] | several | - | ABC_RS17360 and ABC_RS01260 and ABC_RS16775 | -
arsenobetaine transport in via proton symport | H+ [extracellular space] + ARSENOBETAINE [extracellular space] ⇌ H+ [cytosol] + ARSENOBETAINE [cytosol] | several | - | ABC_RS12525 and ABC_RS08525 | -
oligopeptide-transporting ATPase | H2O [cytosol] + ATP [cytosol] + L-alanylglycine [extracellular space] → ADP [cytosol] + Phosphate [cytosol] + H+ [cytosol] + L-alanylglycine [cytosol] | several | 3.6.3.23, 3.A.1.5.- | (ABC_RS06525 and ABC_RS20995 and ABC_RS12550 and ABC_RS04115 and ABC_RS08430 and ABC_RS00165 and ABC_RS18920) or (ABC_RS01300 and ABC_RS16075 and ABC_RS04090 and ABC_RS21005 and ABC_RS12535) or (ABC_RS06520 and ABC_RS03025 and ABC_RS18925 and ABC_RS00170 and ABC_RS21000 and ABC_RS04095 and ABC_RS08435 and ABC_RS12555) or (ABC_RS06530 and ABC_RS03010) or (ABC_RS06425 and ABC_RS01310 and ABC_RS08425 and ABC_RS01325 and ABC_RS15580 and ABC_RS04100 and ABC_RS16070 and ABC_RS21015 and ABC_RS18940 and ABC_RS12545 and ABC_RS00185) | -
Dipeptide transport via ABC system (ala-thr) | H2O [cytosol] + ATP [cytosol] + ala-L-Thr-L [extracellular space] → ADP [cytosol] + Phosphate [cytosol] + H+ [cytosol] + ala-L-Thr-L [cytosol] | several | 3.A.1.5.- | (ABC_RS06525 and ABC_RS20995 and ABC_RS12550 and ABC_RS04115 and ABC_RS08430 and ABC_RS00165 and ABC_RS18920) or (ABC_RS01300 and ABC_RS16075 and ABC_RS04090 and ABC_RS12535 and ABC_RS21005) or (ABC_RS06520 and ABC_RS03025 and ABC_RS18925 and ABC_RS00170 and ABC_RS21000 and ABC_RS04095 and ABC_RS08435 and ABC_RS12555) or (ABC_RS06530 and ABC_RS03010) or (ABC_RS06425 and ABC_RS01310 and ABC_RS08425 and ABC_RS15580 and ABC_RS01325 and ABC_RS04100 and ABC_RS16070 and ABC_RS21015 and ABC_RS18940 and ABC_RS12545 and ABC_RS00185) | -
Dipeptide transport via ABC system (ala-glu) | H2O [cytosol] + ATP [cytosol] + ala-L-glu-L [extracellular space] → ADP [cytosol] + Phosphate [cytosol] + H+ [cytosol] + ala-L-glu-L [cytosol] | several | 3.A.1.5.- | (ABC_RS06525 and ABC_RS20995 and ABC_RS12550 and ABC_RS04115 and ABC_RS08430 and ABC_RS00165 and ABC_RS18920) or (ABC_RS16075 and ABC_RS01300 and ABC_RS04090 and ABC_RS21005 and ABC_RS12535) or (ABC_RS06520 and ABC_RS00170 and ABC_RS18925 and ABC_RS03025 and ABC_RS21000 and ABC_RS04095 and ABC_RS08435 and ABC_RS12555) or (ABC_RS06530 and ABC_RS03010) or (ABC_RS06425 and ABC_RS08425 and ABC_RS01310 and ABC_RS15580 and ABC_RS01325 and ABC_RS04100 and ABC_RS16070 and ABC_RS21015 and ABC_RS18940 and ABC_RS12545 and ABC_RS00185) | -
salicin transport via PEP:Pyr PTS | Phosphoenolpyruvate [cytosol] + Salicin [extracellular space] ⇌ Pyruvate [cytosol] + Salicin-6P [cytosol] | several | - | ABC_RS19595 and ABC_RS13845 | -
ATP phosphohydrolase (disaccharide-importing) | H2O [cytosol] + ATP [cytosol] + LACT [extracellular space] → ADP [cytosol] + Phosphate [cytosol] + H+ [cytosol] + LACT [cytosol] | several | 3.6.3.18 | ABC_RS02110 and ABC_RS02155 and ABC_RS02105 and ABC_RS02165 and ABC_RS02160 and ABC_RS02115 | -
menauinol oxidase (7:2 protons) | 0.5 O2 [cytosol] + 4 H+ [cytosol] + mql7 [cytosol] → H2O [cytosol] + 4 H+ [extracellular space] + Menaquinone 7 [cytosol] | several | - | ABC_RS11135 and ABC_RS11145 and ABC_RS11130 and ABC_RS11140 | -
cytochrome-c reductase (menaquinol 7: 3 protons) | H+ [cytosol] + 2 Cytochrome c3+ [cytosol] + mql7 [cytosol] ⇌ 3 H+ [extracellular space] + 2 Cytochrome c2+ [cytosol] + Menaquinone 7 [cytosol] | several | 1.10.2.2 | ABC_RS09975 and ABC_RS09985 and ABC_RS09980 | -
cytochrome-c oxidase (H+/e- = 2) | 0.5 O2 [cytosol] + 6 H+ [cytosol] + 2 Cytochrome c2+ [cytosol] ⇌ H2O [cytosol] + 4 H+ [extracellular space] + 2 Cytochrome c3+ [cytosol] | several | 1.9.3.1 | ABC_RS12435 and ABC_RS12425 and ABC_RS12440 and ABC_RS12430 | -
Branched chain amino acid:H+ symporter (Leucine) | H+ [extracellular space] + L-Leucine [extracellular space] ⇌ H+ [cytosol] + L-Leucine [cytosol] | several | - | ABC_RS20665 | -
chromate transport out via proton antiport | H+ [extracellular space] + chromate [cytosol] ⇌ H+ [cytosol] + chromate [extracellular space] | several | 2.A.51.-.- | ABC_RS05265 and ABC_RS05260 | -
oligopeptide-transporting ATPase | H2O [cytosol] + ATP [cytosol] + Cys-Gly [extracellular space] → ADP [cytosol] + Phosphate [cytosol] + H+ [cytosol] + Cys-Gly [cytosol] | several | 3.6.3.23, 3.A.1.5.- | (ABC_RS06525 and ABC_RS20995 and ABC_RS12550 and ABC_RS04115 and ABC_RS08430 and ABC_RS00165 and ABC_RS18920) or (ABC_RS01300 and ABC_RS16075 and ABC_RS04090 and ABC_RS12535 and ABC_RS21005) or (ABC_RS06520 and ABC_RS00170 and ABC_RS03025 and ABC_RS18925 and ABC_RS21000 and ABC_RS04095 and ABC_RS08435 and ABC_RS12555) or (ABC_RS06530 and ABC_RS03010) or (ABC_RS06425 and ABC_RS08425 and ABC_RS01310 and ABC_RS01325 and ABC_RS15580 and ABC_RS04100 and ABC_RS16070 and ABC_RS21015 and ABC_RS18940 and ABC_RS12545 and ABC_RS00185) | -
transport of (r)-3-hydroxybutanoate [extraorganism-cytosol](passive) | (R)-3-Hydroxybutanoate [extracellular space] ⇌ (R)-3-Hydroxybutanoate [cytosol] | several | - | ABC_RS01820 and ABC_RS06145 | -
Ammonia transport via diffusion | NH3 [extracellular space] ⇌ NH3 [cytosol] | several | - | ABC_RS20300 | -
hexanesulfonate transport via ABC system | H2O [cytosol] + ATP [cytosol] + hexanesulfonate [extracellular space] → ADP [cytosol] + Phosphate [cytosol] + H+ [cytosol] + hexanesulfonate [cytosol] | several | - | ABC_RS19220 and ABC_RS03190 and ABC_RS03175 and ABC_RS17595 and ABC_RS17585 and ABC_RS17580 and ABC_RS19230 and ABC_RS19225 and ABC_RS03185 | -
oligopeptide-transporting ATPase | H2O [cytosol] + ATP [cytosol] + Gly-Met [extracellular space] → ADP [cytosol] + Phosphate [cytosol] + H+ [cytosol] + Gly-Met [cytosol] | several | 3.6.3.23, 3.A.1.5.- | (ABC_RS06525 and ABC_RS20995 and ABC_RS12550 and ABC_RS04115 and ABC_RS08430 and ABC_RS00165 and ABC_RS18920) or (ABC_RS01300 and ABC_RS16075 and ABC_RS04090 and ABC_RS12535 and ABC_RS21005) or (ABC_RS06520 and ABC_RS00170 and ABC_RS03025 and ABC_RS18925 and ABC_RS21000 and ABC_RS04095 and ABC_RS08435 and ABC_RS12555) or (ABC_RS06530 and ABC_RS03010) or (ABC_RS06425 and ABC_RS01310 and ABC_RS08425 and ABC_RS01325 and ABC_RS15580 and ABC_RS04100 and ABC_RS16070 and ABC_RS21015 and ABC_RS18940 and ABC_RS12545 and ABC_RS00185) | -
cytochrome oxidase bo3 (ubiquinol-8: 2.5 protons) | 0.5 O2 [cytosol] + 2.5 H+ [cytosol] + Ubiquinol-8 [cytosol] → H2O [cytosol] + 2.5 H+ [extracellular space] + Ubiquinone-8 [cytosol] | several | - | (ABC_RS06750 and ABC_RS06755) or ABC_RS13875 | -
Choline ABC transport | H2O [cytosol] + ATP [cytosol] + Choline sulfate [extracellular space] → ADP [cytosol] + Phosphate [cytosol] + H+ [cytosol] + Choline sulfate [cytosol] | several | - | ABC_RS15775 and ABC_RS15765 and ABC_RS15770 and ABC_RS15780 | -
oligopeptide-transporting ATPase | H2O [cytosol] + ATP [cytosol] + ala-L-asp-L [extracellular space] → ADP [cytosol] + Phosphate [cytosol] + H+ [cytosol] + ala-L-asp-L [cytosol] | several | 3.6.3.23, 3.A.1.5.- | (ABC_RS06525 and ABC_RS20995 and ABC_RS12550 and ABC_RS04115 and ABC_RS08430 and ABC_RS00165 and ABC_RS18920) or (ABC_RS01300 and ABC_RS16075 and ABC_RS04090 and ABC_RS21005 and ABC_RS12535) or (ABC_RS06520 and ABC_RS03025 and ABC_RS18925 and ABC_RS00170 and ABC_RS21000 and ABC_RS04095 and ABC_RS08435 and ABC_RS12555) or (ABC_RS06530 and ABC_RS03010) or (ABC_RS06425 and ABC_RS01310 and ABC_RS08425 and ABC_RS15580 and ABC_RS01325 and ABC_RS04100 and ABC_RS16070 and ABC_RS21015 and ABC_RS18940 and ABC_RS12545 and ABC_RS00185) | -
Branched chain amino acid:H+ symporter (Isoleucine) | H+ [extracellular space] + L-Isoleucine [extracellular space] ⇌ H+ [cytosol] + L-Isoleucine [cytosol] | several | - | ABC_RS20665 | -
Gly-Phe ABC transporters | H2O [cytosol] + ATP [cytosol] + Gly-Phe [extracellular space] → ADP [cytosol] + Phosphate [cytosol] + H+ [cytosol] + Gly-Phe [cytosol] | several | 3.A.1.5.- | (ABC_RS06525 and ABC_RS20995 and ABC_RS12550 and ABC_RS04115 and ABC_RS08430 and ABC_RS00165 and ABC_RS18920) or (ABC_RS01300 and ABC_RS16075 and ABC_RS04090 and ABC_RS21005 and ABC_RS12535) or (ABC_RS06520 and ABC_RS03025 and ABC_RS18925 and ABC_RS00170 and ABC_RS21000 and ABC_RS04095 and ABC_RS08435 and ABC_RS12555) or (ABC_RS06530 and ABC_RS03010) or (ABC_RS06425 and ABC_RS01310 and ABC_RS08425 and ABC_RS01325 and ABC_RS15580 and ABC_RS04100 and ABC_RS16070 and ABC_RS21015 and ABC_RS18940 and ABC_RS12545 and ABC_RS00185) | -
ferrichrome transport via ABC system | H2O [cytosol] + ATP [cytosol] + Ferrichrome [extracellular space] → ADP [cytosol] + Phosphate [cytosol] + H+ [cytosol] + Ferrichrome [cytosol] | several | - | ABC_RS05730 | -
Butyro-betaine ABC transport | H2O [cytosol] + ATP [cytosol] + Butyro-betaine [extracellular space] → ADP [cytosol] + Phosphate [cytosol] + H+ [cytosol] + Butyro-betaine [cytosol] | several | - | ABC_RS05675 and ABC_RS17695 and ABC_RS05670 | -
Gly-Cys ABC transporters | H2O [cytosol] + ATP [cytosol] + Gly-Cys [extracellular space] → ADP [cytosol] + Phosphate [cytosol] + H+ [cytosol] + Gly-Cys [cytosol] | several | 3.A.1.5.- | (ABC_RS06525 and ABC_RS20995 and ABC_RS12550 and ABC_RS04115 and ABC_RS08430 and ABC_RS00165 and ABC_RS18920) or (ABC_RS01300 and ABC_RS16075 and ABC_RS04090 and ABC_RS21005 and ABC_RS12535) or (ABC_RS06520 and ABC_RS00170 and ABC_RS03025 and ABC_RS18925 and ABC_RS21000 and ABC_RS04095 and ABC_RS08435 and ABC_RS12555) or (ABC_RS06530 and ABC_RS03010) or (ABC_RS06425 and ABC_RS01310 and ABC_RS08425 and ABC_RS15580 and ABC_RS01325 and ABC_RS04100 and ABC_RS16070 and ABC_RS21015 and ABC_RS18940 and ABC_RS12545 and ABC_RS00185) | -
oligopeptide-transporting ATPase | H2O [cytosol] + ATP [cytosol] + Gly-Gln [extracellular space] → ADP [cytosol] + Phosphate [cytosol] + H+ [cytosol] + Gly-Gln [cytosol] | several | 3.6.3.23, 3.A.1.5.- | (ABC_RS06525 and ABC_RS20995 and ABC_RS12550 and ABC_RS04115 and ABC_RS08430 and ABC_RS00165 and ABC_RS18920) or (ABC_RS16075 and ABC_RS01300 and ABC_RS04090 and ABC_RS12535 and ABC_RS21005) or (ABC_RS06520 and ABC_RS03025 and ABC_RS18925 and ABC_RS00170 and ABC_RS21000 and ABC_RS04095 and ABC_RS08435 and ABC_RS12555) or (ABC_RS06530 and ABC_RS03010) or (ABC_RS06425 and ABC_RS01310 and ABC_RS08425 and ABC_RS01325 and ABC_RS15580 and ABC_RS04100 and ABC_RS16070 and ABC_RS21015 and ABC_RS18940 and ABC_RS12545 and ABC_RS00185) | -
allantoin transport in via proton symport | H+ [extracellular space] + Allantoin [extracellular space] ⇌ H+ [cytosol] + Allantoin [cytosol] | several | - | ABC_RS17190 and ABC_RS20845 | -
iron (III) dicitrate transport via ABC system | H2O [cytosol] + ATP [cytosol] + 2 Citrate [extracellular space] + fe3 [extracellular space] → ADP [cytosol] + Phosphate [cytosol] + H+ [cytosol] + 2 Citrate [cytosol] + fe3 [cytosol] | several | - | ABC_RS15460 | -
ATP phosphohydrolase (vitamin B12-importing) | H2O [cytosol] + ATP [cytosol] + Vitamin B12r [extracellular space] → ADP [cytosol] + Phosphate [cytosol] + H+ [cytosol] + Vitamin B12r [cytosol] | several | 3.6.3.33 | ABC_RS09635 and ABC_RS15525 and ABC_RS09630 | -
cytosine transport in via proton symport | H+ [extracellular space] + Cytosine [extracellular space] ⇌ H+ [cytosol] + Cytosine [cytosol] | several | - | ABC_RS17190 and ABC_RS20845 | -
Na+ Glutamine symporter | L-Glutamine [extracellular space] + Na+ [extracellular space] ⇌ L-Glutamine [cytosol] + Na+ [cytosol] | several | - | ABC_RS06625 | -
Mg2+-importing ATPase | H2O [cytosol] + ATP [cytosol] + Mg [extracellular space] → ADP [cytosol] + Phosphate [cytosol] + H+ [cytosol] + Mg [cytosol] | several | 3.6.3.2, 7.2.2.m | - | -
Thiamine transporter | H+ [extracellular space] + Thiamin [extracellular space] ⇌ H+ [cytosol] + Thiamin [cytosol] | several | - | ABC_RS17190 and ABC_RS20845 | -
monosaccharide-transporting ATPase | H2O [cytosol] + ATP [cytosol] + Thyminose [extracellular space] → ADP [cytosol] + Phosphate [cytosol] + H+ [cytosol] + Thyminose [cytosol] | several | 3.6.3.17 | ABC_RS18355 and ABC_RS18370 and ABC_RS18365 and ABC_RS18360 | -
Arsenate transporter | Arsenate [cytosol] → Arsenate [extracellular space] | several | - | ABC_RS04430 | -
Alanine-Sodium symporter | L-Alanine [extracellular space] + Na+ [extracellular space] ⇌ L-Alanine [cytosol] + Na+ [cytosol] | several | - | ABC_RS19180 | -
ZN2t4 | Zn2+ [cytosol] + H+ [extracellular space] + K+ [extracellular space] ⇌ Zn2+ [extracellular space] + H+ [cytosol] + K+ [cytosol] | several | - | ABC_RS17560 | -
Gly-Try ABC transporters | H2O [cytosol] + ATP [cytosol] + Gly-Tyr [extracellular space] → ADP [cytosol] + Phosphate [cytosol] + H+ [cytosol] + Gly-Tyr [cytosol] | several | 3.A.1.5.- | (ABC_RS06525 and ABC_RS20995 and ABC_RS12550 and ABC_RS04115 and ABC_RS08430 and ABC_RS00165 and ABC_RS18920) or (ABC_RS01300 and ABC_RS16075 and ABC_RS04090 and ABC_RS21005 and ABC_RS12535) or (ABC_RS06520 and ABC_RS00170 and ABC_RS18925 and ABC_RS03025 and ABC_RS21000 and ABC_RS04095 and ABC_RS08435 and ABC_RS12555) or (ABC_RS06530 and ABC_RS03010) or (ABC_RS06425 and ABC_RS08425 and ABC_RS01310 and ABC_RS01325 and ABC_RS15580 and ABC_RS04100 and ABC_RS16070 and ABC_RS21015 and ABC_RS18940 and ABC_RS12545 and ABC_RS00185) | -
Proton sodium antiport | H+ [cytosol] + Na+ [extracellular space] ⇌ H+ [extracellular space] + Na+ [cytosol] | several | - | (ABC_RS05365 and ABC_RS15385) or (ABC_RS05365 and ABC_RS15385 and ABC_RS00110 and ABC_RS09055) | -
Glycine betaine transport via proton symport, reversible | H+ [extracellular space] + BET [extracellular space] ⇌ H+ [cytosol] + BET [cytosol] | several | 2.A.1.6.- | ABC_RS12525 and ABC_RS08525 | -
arsenobetaine transport in via ABC system | H2O [cytosol] + ATP [cytosol] + ARSENOBETAINE [extracellular space] → ADP [cytosol] + Phosphate [cytosol] + H+ [cytosol] + ARSENOBETAINE [cytosol] | several | - | ABC_RS05675 and ABC_RS17695 and ABC_RS05670 | -
L-methionine S-oxide transport via ABC system | H2O [cytosol] + ATP [cytosol] + L-Methionine S-oxide [extracellular space] → ADP [cytosol] + Phosphate [cytosol] + H+ [cytosol] + L-Methionine S-oxide [cytosol] | several | - | ABC_RS15540 and ABC_RS02940 and ABC_RS04695 and ABC_RS04700 and ABC_RS02945 and ABC_RS15535 | -
Transport of a-ketoglutarate, extracellular | 2-Oxoglutarate [extracellular space] + H+ [extracellular space] ⇌ 2-Oxoglutarate [cytosol] + H+ [cytosol] | several | 2.A.1.6.- | ABC_RS18705 | -
oligopeptide-transporting ATPase | H2O [cytosol] + ATP [cytosol] + Ala-Leu [extracellular space] → ADP [cytosol] + Phosphate [cytosol] + H+ [cytosol] + Ala-Leu [cytosol] | several | 3.6.3.23, 3.A.1.5.- | (ABC_RS06525 and ABC_RS20995 and ABC_RS12550 and ABC_RS04115 and ABC_RS08430 and ABC_RS00165 and ABC_RS18920) or (ABC_RS16075 and ABC_RS01300 and ABC_RS04090 and ABC_RS21005 and ABC_RS12535) or (ABC_RS06520 and ABC_RS03025 and ABC_RS18925 and ABC_RS00170 and ABC_RS21000 and ABC_RS04095 and ABC_RS08435 and ABC_RS12555) or (ABC_RS06530 and ABC_RS03010) or (ABC_RS06425 and ABC_RS08425 and ABC_RS01310 and ABC_RS01325 and ABC_RS15580 and ABC_RS04100 and ABC_RS16070 and ABC_RS21015 and ABC_RS18940 and ABC_RS12545 and ABC_RS00185) | -
cadminum transport out via antiport | H+ [extracellular space] + K+ [extracellular space] + Cd2+ [cytosol] ⇌ H+ [cytosol] + K+ [cytosol] + Cd2+ [extracellular space] | several | - | ABC_RS17560 | -
cysteate transport via ABC system | H2O [cytosol] + ATP [cytosol] + L-Cysteate [extracellular space] → ADP [cytosol] + Phosphate [cytosol] + H+ [cytosol] + L-Cysteate [cytosol] | several | - | ABC_RS19220 and ABC_RS03190 and ABC_RS03175 and ABC_RS17585 and ABC_RS17580 and ABC_RS17595 and ABC_RS19230 and ABC_RS19225 and ABC_RS03185 | -
glucose/mannose:H+ permease | D-Glucose [extracellular space] + H+ [cytosol] + D-Mannose [cytosol] ⇌ D-Glucose [cytosol] + H+ [extracellular space] + D-Mannose [extracellular space] | several | - | ABC_RS05970 | -
oligopeptide-transporting ATPase | H2O [cytosol] + ATP [cytosol] + gly-asp-L [extracellular space] → ADP [cytosol] + Phosphate [cytosol] + H+ [cytosol] + gly-asp-L [cytosol] | several | 3.6.3.23 | (ABC_RS06525 and ABC_RS20995 and ABC_RS12550 and ABC_RS04115 and ABC_RS08430 and ABC_RS00165 and ABC_RS18920) or (ABC_RS16075 and ABC_RS01300 and ABC_RS04090 and ABC_RS21005 and ABC_RS12535) or (ABC_RS06520 and ABC_RS00170 and ABC_RS03025 and ABC_RS18925 and ABC_RS21000 and ABC_RS04095 and ABC_RS08435 and ABC_RS12555) or (ABC_RS06530 and ABC_RS03010) or (ABC_RS06425 and ABC_RS08425 and ABC_RS01310 and ABC_RS01325 and ABC_RS15580 and ABC_RS04100 and ABC_RS16070 and ABC_RS21015 and ABC_RS18940 and ABC_RS12545 and ABC_RS00185) | -
Fe(III)dicitrate-ABC transport | H2O [cytosol] + ATP [cytosol] + Fe(III)dicitrate [extracellular space] → ADP [cytosol] + Phosphate [cytosol] + H+ [cytosol] + Fe(III)dicitrate [cytosol] | several | 3.6.3.34, 7.2.2.r | ABC_RS15460 | -
nitrate transport in via proton symport | H+ [extracellular space] + Nitrate [extracellular space] ⇌ H+ [cytosol] + Nitrate [cytosol] | several | - | ABC_RS08520 | -
MOPS transport via ABC system | H2O [cytosol] + ATP [cytosol] + MOPS [extracellular space] → ADP [cytosol] + Phosphate [cytosol] + H+ [cytosol] + MOPS [cytosol] | several | - | ABC_RS19220 and ABC_RS03190 and ABC_RS03175 and ABC_RS17595 and ABC_RS17585 and ABC_RS17580 and ABC_RS19230 and ABC_RS19225 and ABC_RS03185 | -
Hypoxanthine ion-coupled transport | H+ [extracellular space] + HYXN [extracellular space] ⇌ H+ [cytosol] + HYXN [cytosol] | several | - | ABC_RS05105 | -
Dipeptide transport via ABC system (gly-pro-L) | H2O [cytosol] + ATP [cytosol] + gly-pro-L [extracellular space] → ADP [cytosol] + Phosphate [cytosol] + H+ [cytosol] + gly-pro-L [cytosol] | several | 3.A.1.5.- | (ABC_RS06525 and ABC_RS20995 and ABC_RS12550 and ABC_RS04115 and ABC_RS08430 and ABC_RS00165 and ABC_RS18920) or (ABC_RS01300 and ABC_RS16075 and ABC_RS04090 and ABC_RS21005 and ABC_RS12535) or (ABC_RS06520 and ABC_RS00170 and ABC_RS03025 and ABC_RS18925 and ABC_RS21000 and ABC_RS04095 and ABC_RS08435 and ABC_RS12555) or (ABC_RS06530 and ABC_RS03010) or (ABC_RS06425 and ABC_RS01310 and ABC_RS08425 and ABC_RS01325 and ABC_RS15580 and ABC_RS04100 and ABC_RS16070 and ABC_RS21015 and ABC_RS18940 and ABC_RS12545 and ABC_RS00185) | -
sulfate transport in via proton symport | Sulfate [extracellular space] + H+ [extracellular space] ⇌ Sulfate [cytosol] + H+ [cytosol] | several | 2.A.53.-.- | ABC_RS03245 | -
D-ribose transport out via ABC system | H2O [cytosol] + ATP [cytosol] + D-Ribose [cytosol] → ADP [cytosol] + Phosphate [cytosol] + H+ [cytosol] + D-Ribose [extracellular space] | several | 3.A.1.2.- | ABC_RS18355 and ABC_RS18370 and ABC_RS18365 and ABC_RS18360 | -
Gly-Leu ABC transporters | H2O [cytosol] + ATP [cytosol] + Gly-Leu [extracellular space] → ADP [cytosol] + Phosphate [cytosol] + H+ [cytosol] + Gly-Leu [cytosol] | several | 3.A.1.5.- | (ABC_RS06525 and ABC_RS20995 and ABC_RS12550 and ABC_RS04115 and ABC_RS08430 and ABC_RS00165 and ABC_RS18920) or (ABC_RS01300 and ABC_RS16075 and ABC_RS04090 and ABC_RS21005 and ABC_RS12535) or (ABC_RS06520 and ABC_RS03025 and ABC_RS18925 and ABC_RS00170 and ABC_RS21000 and ABC_RS04095 and ABC_RS08435 and ABC_RS12555) or (ABC_RS06530 and ABC_RS03010) or (ABC_RS06425 and ABC_RS01310 and ABC_RS08425 and ABC_RS01325 and ABC_RS15580 and ABC_RS04100 and ABC_RS16070 and ABC_RS21015 and ABC_RS18940 and ABC_RS12545 and ABC_RS00185) | -
Biotin ABC transporter | H2O [cytosol] + ATP [cytosol] + BIOT [extracellular space] → ADP [cytosol] + Phosphate [cytosol] + H+ [cytosol] + BIOT [cytosol] | several | - | ABC_RS13580 | -
ABC-type manganese permease complex | H2O [cytosol] + ATP [cytosol] + Mn2+ [extracellular space] → ADP [cytosol] + Phosphate [cytosol] + Mn2+ [cytosol] + H+ [cytosol] | several | 3.6.3.35, 3.A.1.15.-, 7.2.2.c | ABC_RS20450 and ABC_RS20460 and ABC_RS20465 and ABC_RS20455 | -
O2 transport via diffusion | O2 [extracellular space] ⇌ O2 [cytosol] | several | - | - | -
Vitamin ABC transport | H2O [cytosol] + ATP [cytosol] + Vitamin B12 [extracellular space] → ADP [cytosol] + Phosphate [cytosol] + H+ [cytosol] + Vitamin B12 [cytosol] | several | - | ABC_RS15525 and ABC_RS09635 and ABC_RS09630 | -
choline transport via proton symport | H+ [extracellular space] + Choline [extracellular space] ⇌ H+ [cytosol] + Choline [cytosol] | several | - | ABC_RS01600 | -
Dipeptide transport via ABC system (gly-glu) | H2O [cytosol] + ATP [cytosol] + gly-glu-L [extracellular space] → ADP [cytosol] + Phosphate [cytosol] + H+ [cytosol] + gly-glu-L [cytosol] | several | - | (ABC_RS06525 and ABC_RS20995 and ABC_RS12550 and ABC_RS04115 and ABC_RS08430 and ABC_RS00165 and ABC_RS18920) or (ABC_RS16075 and ABC_RS01300 and ABC_RS04090 and ABC_RS21005 and ABC_RS12535) or (ABC_RS06520 and ABC_RS00170 and ABC_RS03025 and ABC_RS18925 and ABC_RS21000 and ABC_RS04095 and ABC_RS08435 and ABC_RS12555) or (ABC_RS06530 and ABC_RS03010) or (ABC_RS06425 and ABC_RS01310 and ABC_RS08425 and ABC_RS15580 and ABC_RS01325 and ABC_RS04100 and ABC_RS16070 and ABC_RS21015 and ABC_RS18940 and ABC_RS12545 and ABC_RS00185) | -
L-valine transport in via proton symport | H+ [extracellular space] + L-Valine [extracellular space] ⇌ H+ [cytosol] + L-Valine [cytosol] | several | - | ABC_RS20665 | -
oligopeptide-transporting ATPase | H2O [cytosol] + ATP [cytosol] + Ala-Gln [extracellular space] → ADP [cytosol] + Phosphate [cytosol] + H+ [cytosol] + Ala-Gln [cytosol] | several | 3.6.3.23, 3.A.1.5.- | (ABC_RS06525 and ABC_RS20995 and ABC_RS12550 and ABC_RS04115 and ABC_RS08430 and ABC_RS00165 and ABC_RS18920) or (ABC_RS16075 and ABC_RS01300 and ABC_RS04090 and ABC_RS12535 and ABC_RS21005) or (ABC_RS06520 and ABC_RS00170 and ABC_RS03025 and ABC_RS18925 and ABC_RS21000 and ABC_RS04095 and ABC_RS08435 and ABC_RS12555) or (ABC_RS06530 and ABC_RS03010) or (ABC_RS06425 and ABC_RS01310 and ABC_RS08425 and ABC_RS15580 and ABC_RS01325 and ABC_RS04100 and ABC_RS16070 and ABC_RS21015 and ABC_RS18940 and ABC_RS12545 and ABC_RS00185) | -
Uracil permease | H+ [extracellular space] + Uracil [extracellular space] ⇌ H+ [cytosol] + Uracil [cytosol] | several | 2.A.40.-.- | (ABC_RS17190 and ABC_RS20845) or ABC_RS12160 | -
Dipeptide transport via ABC system (met-ala) | H2O [cytosol] + ATP [cytosol] + met-L-ala-L [extracellular space] → ADP [cytosol] + Phosphate [cytosol] + H+ [cytosol] + met-L-ala-L [cytosol] | several | 3.A.1.5.- | (ABC_RS06525 and ABC_RS20995 and ABC_RS12550 and ABC_RS04115 and ABC_RS08430 and ABC_RS00165 and ABC_RS18920) or (ABC_RS16075 and ABC_RS01300 and ABC_RS04090 and ABC_RS21005 and ABC_RS12535) or (ABC_RS06520 and ABC_RS00170 and ABC_RS18925 and ABC_RS03025 and ABC_RS21000 and ABC_RS04095 and ABC_RS08435 and ABC_RS12555) or (ABC_RS06530 and ABC_RS03010) or (ABC_RS06425 and ABC_RS01310 and ABC_RS08425 and ABC_RS15580 and ABC_RS01325 and ABC_RS04100 and ABC_RS16070 and ABC_RS21015 and ABC_RS18940 and ABC_RS12545 and ABC_RS00185) | -
Dipeptide transport via ABC system (gly-asn) | H2O [cytosol] + ATP [cytosol] + gly-asn-L [extracellular space] → ADP [cytosol] + Phosphate [cytosol] + H+ [cytosol] + gly-asn-L [cytosol] | several | 3.A.1.5.- | (ABC_RS06525 and ABC_RS20995 and ABC_RS12550 and ABC_RS04115 and ABC_RS08430 and ABC_RS00165 and ABC_RS18920) or (ABC_RS01300 and ABC_RS16075 and ABC_RS04090 and ABC_RS12535 and ABC_RS21005) or (ABC_RS06520 and ABC_RS00170 and ABC_RS18925 and ABC_RS03025 and ABC_RS21000 and ABC_RS04095 and ABC_RS08435 and ABC_RS12555) or (ABC_RS06530 and ABC_RS03010) or (ABC_RS06425 and ABC_RS01310 and ABC_RS08425 and ABC_RS01325 and ABC_RS15580 and ABC_RS04100 and ABC_RS16070 and ABC_RS21015 and ABC_RS18940 and ABC_RS12545 and ABC_RS00185) | -
oligopeptide-transporting ATPase | H2O [cytosol] + ATP [cytosol] + Ala-His [extracellular space] → ADP [cytosol] + Phosphate [cytosol] + H+ [cytosol] + Ala-His [cytosol] | several | 3.6.3.23, 3.A.1.5.- | (ABC_RS06525 and ABC_RS20995 and ABC_RS12550 and ABC_RS04115 and ABC_RS08430 and ABC_RS00165 and ABC_RS18920) or (ABC_RS01300 and ABC_RS16075 and ABC_RS04090 and ABC_RS12535 and ABC_RS21005) or (ABC_RS06520 and ABC_RS00170 and ABC_RS03025 and ABC_RS18925 and ABC_RS21000 and ABC_RS04095 and ABC_RS08435 and ABC_RS12555) or (ABC_RS06530 and ABC_RS03010) or (ABC_RS06425 and ABC_RS01310 and ABC_RS08425 and ABC_RS15580 and ABC_RS01325 and ABC_RS04100 and ABC_RS16070 and ABC_RS21015 and ABC_RS18940 and ABC_RS12545 and ABC_RS00185) | -
CO2 transporter via diffusion | CO2 [extracellular space] ⇌ CO2 [cytosol] | several | - | - | -
cobalt transport in/out via permease (no H+) | Co2+ [extracellular space] → Co2+ [cytosol] | several | - | - | -
transport of 4-hydroxybenzyl alcohol [extraorganism-cytosol](passive) | 4-Hydroxy-benzylalcohol [cytosol] → 4-Hydroxy-benzylalcohol [extracellular space] | several | - | - | -
chlorideion transport out via diffusion | Cl- [extracellular space] → Cl- [cytosol] | several | - | - | -
Copper transport via ABC system | H2O [cytosol] + ATP [cytosol] + Cu2+ [extracellular space] → ADP [cytosol] + Phosphate [cytosol] + Cu2+ [cytosol] + H+ [cytosol] | several | - | ABC_RS16775 and ABC_RS01260 and ABC_RS17360 | -
Copper-transporting ATPase | H2O [cytosol] + ATP [cytosol] + Cu2+ [cytosol] → ADP [cytosol] + Phosphate [cytosol] + Cu2+ [extracellular space] + H+ [cytosol] | several | 3.6.3.-, 3.6.3.4, 3.A.3.-.- | ABC_RS17360 and ABC_RS01260 and ABC_RS16775 | -

Genes: ABC_RS17400, ABC_RS18745, ABC_RS03220, ABC_RS01685, ABC_RS20915, ABC_RS21085, ABC_RS15540, ABC_RS02940, ABC_RS04695, ABC_RS04700, ABC_RS02945, ABC_RS15535, ABC_RS17360, ABC_RS01260, ABC_RS16775, ABC_RS12525, ABC_RS08525, ABC_RS06525, ABC_RS20995, ABC_RS12550, ABC_RS04115, ABC_RS08430, ABC_RS00165, ABC_RS18920, ABC_RS01300, ABC_RS16075, ABC_RS04090, ABC_RS21005, ABC_RS12535, ABC_RS06520, ABC_RS03025, ABC_RS18925, ABC_RS00170, ABC_RS21000, ABC_RS04095, ABC_RS08435, ABC_RS12555, ABC_RS06530, ABC_RS03010, ABC_RS06425, ABC_RS01310, ABC_RS08425, ABC_RS01325, ABC_RS15580, ABC_RS04100, ABC_RS16070, ABC_RS21015, ABC_RS18940, ABC_RS12545, ABC_RS00185, ABC_RS19595, ABC_RS13845, ABC_RS02110, ABC_RS02155, ABC_RS02105, ABC_RS02165, ABC_RS02160, ABC_RS02115, ABC_RS11135, ABC_RS11145, ABC_RS11130, ABC_RS11140, ABC_RS20665, ABC_RS05265, ABC_RS05260, ABC_RS01820, ABC_RS06145, ABC_RS20300, ABC_RS19220, ABC_RS03190, ABC_RS03175, ABC_RS17595, ABC_RS17585, ABC_RS17580, ABC_RS19230, ABC_RS19225, ABC_RS03185, ABC_RS06750, ABC_RS06755, ABC_RS13875, ABC_RS15775, ABC_RS15765, ABC_RS15770, ABC_RS15780, ABC_RS05730, ABC_RS05675, ABC_RS17695, ABC_RS05670, ABC_RS17190, ABC_RS20845, ABC_RS15460, ABC_RS09635, ABC_RS15525, ABC_RS09630, ABC_RS06625, ABC_RS18355, ABC_RS18370, ABC_RS18365, ABC_RS18360, ABC_RS04430, ABC_RS19180, ABC_RS17560, ABC_RS05365, ABC_RS15385, ABC_RS00110, ABC_RS09055, ABC_RS18705, ABC_RS05970, ABC_RS08520, ABC_RS05105, ABC_RS03245, ABC_RS12435, ABC_RS12425, ABC_RS12440, ABC_RS12430, ABC_RS13580, ABC_RS20450, ABC_RS20460, ABC_RS20465, ABC_RS20455, ABC_RS01600, ABC_RS12160, ABC_RS09975, ABC_RS09985, ABC_RS09980